Ascorbate and aldarate metabolism in Homo sapiens
Subsystem of blankName (QuantitativeBiology/ai-hackathon-humangem), a genome-scale metabolic model of Homo sapiens. It holds 15 reactions and 10 genes.

reaction | equation | compartment | EC | gene rule | PMID
MAR06393 | hydroxide + monodehydroascorbate → dehydroascorbic acid + H2O | cytosol | - | - | 11160563
MAR06394 | ascorbate + lipoic acid ⇌ dehydroascorbic acid + dihydrolipoate | cytosol | 1.8.5.- | - | 11160563
MAR06396 | dehydroascorbic acid + H+ + NADPH → ascorbate + NADP+ | cytosol | - | GLRX2 or GLRX | -
MAR08619 | ascorbate + 2 H+ + 2 O2- → dehydroascorbic acid + 2 H2O2 | cytosol | - | - | -
MAR08620: glutathione:dehydroascorbate oxidoreductase | dehydroascorbic acid + 2 GSH → ascorbate + GSSG | cytosol | - | - | -
MAR08621: L-Dehydroascorbate lactonohydrolase | dehydroascorbic acid + H2O → 2,3-diketo-L-gulonate | cytosol | - | - | -
MAR08622 | 2,3-diketo-L-gulonate + H2O → CO2 + L-lyxonate | cytosol | - | - | -
MAR08623 | 2,3-diketo-L-gulonate + H2O → CO2 + L-xylonate | cytosol | - | - | -
MAR08624 | 2,3-diketo-L-gulonate + H2O2 → 2 H+ + oxalate + threonate | cytosol | - | - | -
MAR08625 | 2,3-diketo-L-gulonate + H2O → H+ + L-erythrulose + oxalate | cytosol | - | - | -
MAR06405 | H2O + lipoyllysine ⇌ lipoic acid + lysine | cytosol | 3.1.1.13 | LIPA or CEL | 2502979
MAR08345 | D-glucurono-6,3-lactone + H2O ⇌ glucuronate + H+ | endoplasmic reticulum | - | - | -
MAR08346: L-Gulono-1,4-lactone lactonohydrolase | H2O + L-gulono-1,4-lactone ⇌ H+ + L-gulonate | endoplasmic reticulum | - | RGN | -
MAR08348 | D-glucurono-6,3-lactone + H+ + NADPH ⇌ L-gulono-1,4-lactone + NADP+ | cytosol | - | - | -
MAR08349: D-Glucuronolactone:NAD+ oxidoreductase | D-glucurono-6,3-lactone + 2 H2O + NAD+ → D-glucarate + 3 H+ + NADH | cytosol | 1.2.1.3 | ALDH3A2 or ALDH2 or ALDH1B1 or ALDH9A1 or ALDH7A1 | -